2702.516 (emmamglass/bacterialvaginosis_interactions): D-Glutamine and D-glutamate metabolism
Organism: Gardnerella vaginalis
3 reactions and 3 genes.
The model file names no subsystems; reactions are grouped by the subsystem or pathway that their identifiers have in BiGG, VMH, KEGG or MetaCyc, so a group may be only a fragment of its pathway.
The model names genes by KEGG entries, such as gva:HMPREF0424_1100. These are probably homologs, not this organism's own genes.

reaction | equation | compartment | EC | gene rule | PMID
UDP-N-acetylmuramate:L-alanine ligase (ADP-forming) | ATP + L-Alanine + UDP-MurNAc → UDP-N-acetylmuramoyl-L-alanine + ADP + Phosphate + H+ | cytosol | 6.3.2.8 | gva:HMPREF0424_1100 | -
UDP-N-acetylmuramoyl-L-alanine:D-glutamate ligase(ADP-forming) | D-Glutamate + UDP-N-acetylmuramoyl-L-alanine + ATP → UDP-N-acetylmuramoyl-L-alanyl-D-glutamate + ADP + Phosphate + H+ | cytosol | 6.3.2.9 | gva:HMPREF0424_1103 | -
Glutamate Racemase | L-Glutamate ⇌ D-Glutamate | cytosol | 5.1.1.3 | gva:HMPREF0424_0440 | -